Brevundimonas-naejangsanensis (paromita98/RECONSTRUCTION-OF-GENOME-SCALE-METABOLIC-MODEL): PWY-8425
Organism: Brevundimonas naejangsanensis
14 reactions and 9 genes.

1. Acetyl-CoA:acetyl-CoA C-acetyltransferase (rxn00178_c0), EC 2.3.1.9
   2 Acetyl-CoA <-> CoA + Acetoacetyl-CoA  (cytosol)
   Genes: NZ_CP032707_1_1318063_1319265 or NZ_CP032707_1_193219_192020 or NZ_CP032707_1_2505423_2504272 or NZ_CP032707_1_649706_648540 or NZ_CP032707_1_850440_851642

2. (R)-3-Hydroxybutanoyl-CoA:NADP+ oxidoreductase (rxn01453_c0), EC 1.1.1.36
   H+ + NADPH + Acetoacetyl-CoA -> NADP + (R)-3-Hydroxybutanoyl-CoA  (cytosol)
   Genes: NZ_CP032707_1_191874_189739 or NZ_CP032707_1_851666_853837

3. (3R)-3-Hydroxybutanoyl-CoA hydro-lyase (rxn02168_c0), EC 4.2.1.150
   (R)-3-Hydroxybutanoyl-CoA <-> H2O + Crotonyl-CoA  (cytosol)

4. (S)-3-Hydroxybutanoyl-CoA hydro-lyase (rxn02167_c0), EC 4.2.1.150
   (S)-3-Hydroxybutyryl-CoA <-> H2O + Crotonyl-CoA  (cytosol)

5. rxn03874 (rxn03874_c0), EC 4.2.1.150
   H2O + H+ + Crotonyl-CoA <-> 3-Hydroxybutanoyl-CoA  (cytosol)

6. (S)-3-Hydroxybutanoyl-CoA:NADP+ oxidoreductase (rxn03861_c0), EC 1.1.1.36
   2 H+ + NADPH + Acetoacetyl-CoA -> NADP + 3-Hydroxybutanoyl-CoA  (cytosol)
   Genes: NZ_CP032707_1_191874_189739 or NZ_CP032707_1_851666_853837 or NZ_CP032707_1_1254636_1255478

7. 3_Hydroxybutyryl_CoA_reductase (rxn11381_c0), EC 1.1.1.36
   NAD + M_3_Hydroxybutyryl_CoA <-> 2 H+ + NADH + Acetoacetyl-CoA  (cytosol)
   Genes: NZ_CP032707_1_191874_189739 or NZ_CP032707_1_851666_853837

8. butanoyl-CoA:acetyl-CoA C-butanoyltransferase (rxn00874_c0), EC 2.3.1.9, 2.3.1.16
   Acetyl-CoA + Butyryl-CoA <-> CoA + 3-Oxohexanoyl-CoA  (cytosol)
   Genes: NZ_CP032707_1_1318063_1319265 or NZ_CP032707_1_649730_648540

9. (3R)-3-Hydroxyacyl-CoA:NADP+ oxidoreductase (rxn12770_c0), EC 1.1.1.36
   H+ + NADPH + 3-Oxohexanoyl-CoA <-> NADP + (R)-Hydroxyhexanoyl-CoA  (cytosol)
   Genes: NZ_CP032707_1_191874_189739 or NZ_CP032707_1_851666_853837

10. (3R)-3-Hydroxyacyl-CoA:NADP+ oxidoreductase (rxn06038_c0), EC 1.1.1.36
   NADP + (R)-3-Hydroxyacyl-CoA <-> H+ + NADPH + 3-Oxoacyl-CoA  (cytosol)
   Genes: NZ_CP032707_1_191874_189739 or NZ_CP032707_1_851666_853837

11. (3R)-3-Hydroxyacyl-CoA:NADP+ oxidoreductase (rxn12767_c0), EC 1.1.1.36
   H+ + NADPH + 3-Oxodecanoyl-CoA <-> NADP + (R)-Hydroxydecanoyl-CoA  (cytosol)
   Genes: NZ_CP032707_1_191874_189739 or NZ_CP032707_1_851666_853837

12. (R)-Hydroxyacyl-CoA:NADP oxidoreductase (rxn12768_c0), EC 1.1.1.36
   H+ + NADPH + 3-Oxododecanoyl-CoA <-> NADP + (R)-3-Hydroxydodecanoyl-CoA  (cytosol)
   Genes: NZ_CP032707_1_191874_189739 or NZ_CP032707_1_851666_853837

13. (3R)-3-Hydroxyacyl-CoA:NADP+ oxidoreductase (rxn12769_c0), EC 1.1.1.36
   H+ + NADPH + 3-Oxotetradecanoyl-CoA <-> NADP + (R)-3-hydroxytetradecanoyl-coa  (cytosol)
   Genes: NZ_CP032707_1_191874_189739 or NZ_CP032707_1_851666_853837

14. (3R)-3-Hydroxyacyl-CoA:NADP+ oxidoreductase (rxn12771_c0), EC 1.1.1.36
   H+ + NADPH + 3-Oxooctanoyl-CoA <-> NADP + (R)-Hydroxyoctanoyl-CoA  (cytosol)
   Genes: NZ_CP032707_1_191874_189739 or NZ_CP032707_1_851666_853837